One subsystem of 1249655.3 (emmamglass/Bacterial_Pathogens_GENRE_Database), a genome-scale metabolic model of Ehrlichia chaffeensis str. Saint Vincent: 21 reactions and 23 genes.
The model file names no subsystems; reactions are grouped by the subsystem or pathway that their identifiers have in BiGG, VMH, KEGG or MetaCyc, so a group may be only a fragment of its pathway.
Identifiers like echa:ECHHL_0680 are KEGG genes, often of other species, which seem to stand in for this genome's matching genes.

1. L-Cysteine:tRNA(Cys) ligase (AMP-forming), EC 6.1.1.16
   tRNA(Cys) + L-Cysteine + ATP <-> L-Cysteinyl-tRNA(Cys) + PPi + AMP + H+  (cytosol)
   Genes: echa:ECHHL_0680

2. Histidyl-tRNA synthetase, EC 6.1.1.21
   L-Histidine + tRNA(His) + ATP <-> L-Histidyl-tRNA(His) + PPi + AMP + H+  (cytosol)
   Genes: echj:ECHJAX_0817

3. L-Tyrosine:tRNA(Tyr) ligase (AMP-forming), EC 6.1.1.1
   L-Tyrosine + tRNA(Tyr) + ATP <-> L-Tyrosyl-tRNA(Tyr) + PPi + AMP + H+  (cytosol)
   Genes: echj:ECHJAX_0994

4. L-Leucine:tRNA(Leu) ligase (AMP-forming), EC 6.1.1.4
   L-Leucine + tRNA(Leu) + ATP <-> L-Leucyl-tRNA + PPi + AMP + H+  (cytosol)
   Genes: ech:ECH_0794

5. Glycine:tRNA(Gly) ligase (AMP-forming), EC 6.1.1.14
   tRNA(Gly) + ATP + Glycine <-> Glycyl-tRNA(Gly) + PPi + AMP + H+  (cytosol)
   Genes: ech:ECH_0023 or ech:ECH_0024

6. Isoleucyl-tRNA synthetase, EC 6.1.1.5
   L-Isoleucine + tRNA(Ile) + ATP <-> L-Isoleucyl-tRNA(Ile) + PPi + AMP + H+  (cytosol)
   Genes: gxl:H845_2502 or ech:ECH_0538

7. L-Methionine:tRNAMet ligase (AMP-forming), EC 6.1.1.10
   L-Methionine + tRNA(Met) + ATP <-> PPi + AMP + H+ + L-Methionyl-tRNA  (cytosol)
   Genes: ech:ECH_1000

8. L-Tryptophan -tRNA(Trp) ligase (AMP-forming), EC 6.1.1.2
   L-Tryptophan + tRNA(Trp) + ATP <-> L-Tryptophanyl-tRNA(Trp) + PPi + AMP + H+  (cytosol)
   Genes: ech:ECH_0167

9. L-Threonine:tRNA(Thr) ligase (AMP-forming), EC 6.1.1.3
   L-Threonine + tRNA(Thr) + ATP <-> L-Threonyl-tRNA(Thr) + PPi + AMP + 2 H+  (cytosol)
   Genes: ech:ECH_0006

10. Arginyl-tRNA synthetase, EC 6.1.1.19
   L-Arginine + tRNA(Arg) + ATP <-> L-Arginyl-tRNA + PPi + AMP + H+  (cytosol)
   Genes: echa:ECHHL_0470

11. L-Proline:tRNA(Pro) ligase (AMP-forming), EC 6.1.1.15
   tRNA(Pro) + ATP + L-Proline <-> L-Prolyl-tRNA(Pro) + PPi + AMP + 2 H+  (cytosol)
   Genes: ech:ECH_0740

12. L-Phenylalanine:tRNA(Ala) ligase (AMP-forming), EC 6.1.1.20
   tRNA(Phe) + ATP + L-Phenylalanine <-> L-Phenylalanyl-tRNA(Phe) + PPi + AMP + H+  (cytosol)
   Genes: echa:ECHHL_0373 or ech:ECH_0196

13. Aspartyl-tRNA synthetase, EC 6.1.1.12, 6.1.1.23
   tRNA(Asp) + ATP + L-Aspartate <-> L-Aspartyl-tRNA(Asp) + PPi + AMP + H+  (cytosol)
   Genes: ech:ECH_0334

14. Alanine---Trna Ligase, EC 6.1.1.7
   L-Alanine + tRNA(Ala) + ATP <-> L-Alanyl-tRNA + PPi + AMP + H+  (cytosol)
   Genes: ech:ECH_0981

15. L-Lysine:tRNALys ligase (AMP-forming), EC 6.1.1.6
   tRNA(Lys) + ATP + L-Lysine <-> L-Lysyl-tRNA + PPi + AMP  (cytosol)
   Genes: ech:ECH_0626

16. L-Valine:tRNAVal ligase (AMP-forming), EC 6.1.1.9
   L-Valine + tRNA(Val) + ATP <-> L-Valyl-tRNA(Val) + PPi + AMP + H+  (cytosol)
   Genes: ech:ECH_0136

17. L-Serine:tRNA(Ser) ligase (AMP-forming), EC 6.1.1.11
   tRNA(Ser) + ATP + L-Serine <-> L-Seryl-tRNA(Ser) + PPi + AMP + 2 H+  (cytosol)
   Genes: echa:ECHHL_0512

18. Asparaginyl-Trna Synthetase, Miotchondrial, EC 6.1.1.22
   L-Asparagine + tRNA(Asn) + ATP <-> PPi + AMP + H+ + Asn-tRNA(Asn)  (cytosol)

19. Asp-tRNA(Asn):L-glutamine amido-ligase (ADP-forming), EC 6.3.5.6
   Asn-tRNA(Asn) + ADP + Phosphate + L-Glutamate + 2 H+ <-> Asp-tRNA(Asn) + H2O + ATP + L-Glutamine  (cytosol)
   Genes: ech:ECH_1025 or ech:ECH_0703 or ech:ECH_0813

20. Glu-Trna(Gln):L-Glutamine Amido-Ligase(Adp-Forming), EC 6.3.5.7
   Glu-tRNA(Gln) + H2O + ATP + L-Glutamine <-> Gln-tRNA(Gln) + ADP + Phosphate + L-Glutamate + H+  (cytosol)
   Genes: ech:ECH_1025 or ech:ECH_0703 or ech:ECH_0813

21. Glutamate-Trna Ligase (Glutamyl-Trna Synthetase) (Glurs), Putative, EC 6.1.1.24
   tRNA(Gln) + ATP + L-Glutamate <-> PPi + AMP + Glu-tRNA(Gln)  (cytosol)

Subsystem: Aminoacyl-tRNA biosynthesis